Arginine and proline metabolism in Bacillus subtilis subsp. subtilis str. 168
Subsystem of nl2_transposed_filled_constrained (YahyaFarooqi/AntiGEM), a genome-scale metabolic model of Bacillus subtilis subsp. subtilis str. 168. It holds 10 reactions and 15 genes.
The model file names no subsystems; reactions are grouped by the subsystem or pathway that their identifiers have in BiGG, VMH, KEGG or MetaCyc, so a group may be only a fragment of its pathway.

1. Acetylglutamate kinase (ACGK), EC 2.7.2.8
   N-Acetyl-L-glutamate + ATP → N-Acetyl-L-glutamyl 5-phosphate + ADP  (cytosol)
   Genes: argB [BSU11210]

2. N-acetyl-g-glutamyl-phosphate reductase (AGPR), EC 1.2.1.38
   N-Acetyl-L-glutamate 5-semialdehyde + NADP+ + Phosphate ⇌ N-Acetyl-L-glutamyl 5-phosphate + H+ + NADPH  (cytosol)
   Genes: argC [BSU11190]

3. Acetylornithine transaminase (ACOTA), EC 2.6.1.11
   N2-Acetyl-L-ornithine + 2-Oxoglutarate ⇌ N-Acetyl-L-glutamate 5-semialdehyde + L-Glutamate  (cytosol)
   Genes: argD [BSU11220]

4. Glutamate 5-kinase (GLU5K), EC 2.7.2.11
   ATP + L-Glutamate → ADP + L-Glutamate 5-phosphate  (cytosol)
   Genes: proB [BSU13120] or proJ [BSU18470]

5. Glutamate-5-semialdehyde dehydrogenase (G5SD), EC 1.2.1.41
   L-Glutamate 5-phosphate + H+ + NADPH → L-Glutamate 5-semialdehyde + NADP+ + Phosphate  (cytosol)
   Genes: proA [BSU13130]

6. L-glutamate 5-semialdehyde dehydratase (spontaneous) (G5SADs)
   L-Glutamate 5-semialdehyde ⇌ 1-Pyrroline-5-carboxylate + H2O + H+  (cytosol)

7. Pyrroline-5-carboxylate reductase (P5CR), EC 1.5.1.2
   1-Pyrroline-5-carboxylate + 2 H+ + NADPH → NADP+ + L-Proline  (cytosol)
   Genes: proCC [BSU12910] or proH [BSU18480] or proI [BSU23800]

8. Argininosuccinate synthase (ARGSS), EC 6.3.4.5
   L-Aspartate + ATP + L-Citrulline ⇌ AMP + N(omega)-(L-Arginino)succinate + H+ + Diphosphate  (cytosol)
   Genes: argG [BSU29450]

9. Argininosuccinate lyase (ARGSL), EC 4.3.2.1
   N(omega)-(L-Arginino)succinate ⇌ L-Arginine + Fumarate  (cytosol)
   Genes: argH [BSU29440]

10. Carbamoyl-phosphate synthase (glutamine-hydrolysing) (CBPS), EC 6.3.5.5
   2 ATP + L-Glutamine + H2O + Bicarbonate → 2 ADP + Carbamoyl phosphate + L-Glutamate + 2 H+ + Phosphate  (cytosol)
   Genes: (carA [BSU11230] and carB [BSU11240]) or (pyrAA [BSU15510] and pyrAB [BSU15520])